One subsystem of genericHuman2 (SysBioChalmers/LiverCellMetabolismSimulation), a genome-scale metabolic model of Homo sapiens: 18 reactions and 33 genes.

1. HMR_4315, EC 1.1.1.14
   D-glucitol + NAD+ <=> fructose + H+ + NADH  (cytosol)
   Genes: SORD

2. HMR_4310, EC 2.7.1.3
   ATP + fructose => ADP + fructose-1-phosphate  (cytosol)
   Genes: KHK Closed in the default model.

3. HMR_4318, EC 2.7.1.-
   ATP + fructose => ADP + fructose-3-phosphate  (cytosol)
   Genes: FAM20B or FN3KRP or NOL9 or FN3K or FGGY Closed in the default model.

4. HMR_4319, EC 2.7.1.1
   ATP + fructose => ADP + fructose-6-phosphate  (cytosol)
   Genes: HKDC1 or HK1 or HK2 or HK3

5. HMR_4297, EC 2.7.1.105
   ATP + fructose-6-phosphate => ADP + fructose-2,6-bisphosphate  (cytosol)
   Genes: PFKFB4 or PFKFB2 or PFKFB1 or PFKFB3

6. HMR_4383, EC 5.3.1.8
   fructose-6-phosphate <=> mannose-6-phosphate  (cytosol)
   Genes: MPI

7. HMR_4385, EC 5.4.2.8
   mannose-6-phosphate => mannose-1-phosphate  (cytosol)
   Genes: POLR3H or PMM1 or ENSG00000140650

8. HMR_4320, EC 2.7.1.-
   ATP + mannose-1-phosphate => ADP + D-mannose-1,6-bisphosphate  (cytosol)
   Genes: FAM20B or FN3KRP or NOL9 or FN3K or FGGY Closed in the default model.

9. HMR_4386, EC 2.7.7.22, 2.7.7.13
   GDP + mannose-1-phosphate => GDP-mannose + Pi  (cytosol)
   Genes: GMPPA or RNF123 or GMPPB or AMIGO3

10. HMR_4399, EC 4.2.1.47
   GDP-mannose => GDP-4-dehydro-6-deoxy-D-mannose + H2O  (cytosol)
   Genes: GMDS

11. HMR_4400, EC 1.1.1.271
   GDP-4-dehydro-6-deoxy-D-mannose + H+ + NADH => GDP-L-fucose + NAD+  (cytosol)
   Genes: GFUS

12. HMR_4401, EC 2.7.7.30
   GDP-L-fucose + PPi <=> GTP + L-fucose-1-phosphate  (cytosol)
   Genes: TNNI3K or FPGT

13. HMR_4402, EC 2.7.1.52
   6-deoxy-L-galactose + ATP <=> ADP + L-fucose-1-phosphate  (cytosol)
   Genes: FCSK

14. HMR_4387, EC 2.7.7.13
   GTP + mannose-1-phosphate => GDP-mannose + PPi  (cytosol)
   Genes: GMPPA or GMPPB

15. HMR_4316, EC 1.1.1.21
   D-glucitol + NADP+ <=> glucose + H+ + NADPH  (cytosol)
   Genes: AKR1B1 or AKR1B10

16. HMR_4317, EC 2.7.1.-
   ATP + D-glucitol => ADP + sorbitol-3-phosphate  (cytosol)
   Genes: FAM20B or FN3KRP or NOL9 or FN3K or FGGY Closed in the default model.

17. HMR_4356, EC 4.1.2.13
   DHAP + glyceraldehyde => fructose-1-phosphate  (cytosol)
   Genes: ALDOC or ALDOB or ALDOA Closed in the default model.

18. HMR_4403, EC 5.3.1.25
   6-deoxy-L-galactose => L-fuculose  (cytosol)

Subsystem: Fructose and mannose metabolism